Pentose and glucuronate interconversions - Staphylococcus aureus subsp. aureus ST228/16125 (MRSA)
KEGG pathway sauw00040
Organism: Staphylococcus aureus subsp. aureus ST228/16125 (MRSA) (Prokaryotes > Bacteria > Bacilli > Staphylococcus)
Derived from the reference map by orthology, which does not show that the pathway is active here.
Class: Metabolism > Carbohydrate metabolism

## Reactions
Xylitol <=> D-Xylulose. Xylitol + NAD+ <=> D-Xylulose + NADH + H+ (R01896, EC 1.1.1.14). Catalysed by L-iditol 2-dehydrogenase: gutB (SAI5S5_1001890), SAI5S5_1001900.
D-Glucose 1-phosphate => UDP-glucose. UTP + D-Glucose 1-phosphate <=> Diphosphate + UDP-glucose (R00289, EC 2.7.7.9). Catalysed by UTP--glucose-1-phosphate uridylyltransferase: gtaB (SAI5S5_1018540).
D-Ribulose 5-phosphate <=> D-Xylulose 5-phosphate (R01529, EC 5.1.3.1). Catalysed by ribulose-phosphate 3-epimerase: cfxE (SAI5S5_1008680).
D-Ribitol 5-phosphate <=> D-Ribulose 5-phosphate. D-Ribitol 5-phosphate + NADP+ <=> D-Ribulose 5-phosphate + NADPH + H+ (R01525, EC 1.1.1.405). Catalysed by ribitol-5-phosphate 2-dehydrogenase (NADP+): SAI5S5_1001920, SAI5S5_1001960.
D-Ribulose <=> D-Ribulose 5-phosphate. ATP + D-Ribulose <=> ADP + D-Ribulose 5-phosphate (R01526, EC 2.7.1.16). Catalysed by L-ribulokinase: araB (SAI5S5_1004200).
L-Ribulose <=> L-Ribulose 5-phosphate. ATP + L-Ribulose <=> ADP + L-Ribulose 5-phosphate (R02439, EC 2.7.1.16). Catalysed by L-ribulokinase: araB.
D-Ribitol 5-phosphate <=> CDP-ribitol. CTP + D-Ribitol 5-phosphate <=> Diphosphate + CDP-ribitol (R02921, EC 2.7.7.40). Catalysed by D-ribitol-5-phosphate cytidylyltransferase: ispD1 (SAI5S5_1001910), ispD (SAI5S5_1001950).
